beta-Alanine metabolism in Acinetobacter baumannii MDR-ZJ06
Subsystem of Path2Models BMID000000140641, a genome-scale metabolic model of Acinetobacter baumannii MDR-ZJ06. It holds 8 reactions and 12 genes.
The model assigns no subsystems; reactions are grouped by the KEGG pathway of their KEGG reaction, so a group may be only a fragment of its pathway. Arrows are two-way because the pipeline did not curate directions.

1. 3-Hydroxypropionyl-CoA hydro-lyase, EC 4.2.1.116, 4.2.1.17
   H2O + acryloyl-CoA(4-) ⇌ 3-hydroxypropanoyl-CoA(4-)  (intracellular)
   Genes: ABZJ_00135 or ABZJ_00349 or ABZJ_01503 or ABZJ_03286
   KEGG R03045

2. (R)-Pantoate:beta-alanine ligase (AMP-forming), EC 6.3.2.1
   H(+) + diphosphate(3-) + AMP + (R)-pantothenate ⇌ beta-alanine zwitterion + ATP + (R)-pantoate  (intracellular)
   Genes: ABZJ_00624
   KEGG R02473

3. L-Alanine:3-oxopropanoate aminotransferase, EC 2.6.1.18
   3-oxopropanoate + L-alanine zwitterion ⇌ beta-alanine zwitterion + pyruvate  (intracellular)
   Genes: ABZJ_02567 or ABZJ_03667
   KEGG R00907

4. beta-alanine:2-oxoglutarate aminotransferase, EC 2.6.1.19, 2.6.1.55
   3-oxopropanoate + L-glutamate ⇌ beta-alanine zwitterion + 2-oxoglutarate  (intracellular)
   Genes: ABZJ_03667 or ABZJ_02567
   KEGG R00908

5. L-aspartate 1-carboxy-lyase (beta-alanine-forming), EC 4.1.1.11, 4.1.1.15
   H(+) + L-aspartate(1-) ⇌ CO(2) + beta-alanine zwitterion  (intracellular)
   Genes: ABZJ_00826
   KEGG R00489

6. 3-Oxopropanoate:NAD+ oxidoreductase (decarboxylating, CoA-acetylating), EC 1.2.1.-, 1.2.1.18, 1.2.1.27
   CoA + 3-oxopropanoate + NAD(+) ⇌ NADH(2-) + CO(2) + acetyl-CoA(4-)  (intracellular)
   Genes: ABZJ_00131 or ABZJ_02566 or ABZJ_02811
   KEGG R00705

7. 3-Oxopropanoate:NADP+ oxidoreductase (decarboxylating, CoA-acetylating), EC 1.2.1.-, 1.2.1.18
   CO(2) + acetyl-CoA(4-) + NADPH ⇌ CoA + 3-oxopropanoate + NADP(+)  (intracellular)
   Genes: ABZJ_00131 or ABZJ_02566 or ABZJ_02811
   KEGG R00706

8. primary-amine oxidase, EC 1.4.3.21, 1.4.3.22, 1.4.3.6
   H2O + propane-1,3-diamine + dioxygen ⇌ NH4(+) + hydrogen peroxide + 3-ammoniopropanal  (intracellular)
   Genes: ABZJ_02147
   KEGG R03139

Genes: ABZJ_00135, ABZJ_00349, ABZJ_01503, ABZJ_03286, ABZJ_00131, ABZJ_02566, ABZJ_02811, ABZJ_02567, ABZJ_03667, ABZJ_00624, ABZJ_00826, ABZJ_02147